blankName (saracardoso/Metabolic_Models): Inositol phosphate metabolism
Organism: Homo sapiens
87 reactions and 108 genes.

- 5-pp-inspP5 + H2O → H+ + myo-inositol-hexakisphosphate + Pi in the nucleus. MAR07654 (EC 2.7.4.21), encoded by IP6K2 or PPIP5K2 or IP6K3 or PPIP5K1 or IP6K1. KEGG R05779; MetaNetX MNXR103044. Closed in the default model.
- 1D-myo-inositol-1,3,4,6-tetrakisphosphate + ATP → 1D-myo-inositol-1,3,4,5,6-pentakisphosphate + ADP + H+ in the nucleus. MAR08800 (EC 2.7.1.151), encoded by IPMK. KEGG R03478; MetaNetX MNXR100888. Closed in the default model.
- 1D-myo-inositol-bisdiphosphate-tetrakisphosphate + 2 H2O → 1D-myo-inositol-1,3,4,5,6-pentakisphosphate + H+ + Pi + PPi in the nucleus. MAR08836 (EC 2.7.4.21), encoded by IP6K2 or PPIP5K2 or IP6K3 or PPIP5K1 or IP6K1. MetaNetX MNXR101556. Closed in the default model.
- H2O + PI pool → 1,2-diacylglycerol-LD-PI pool + H+ + inositol-1-phosphate in the cytosol. MAR00663 (EC 3.1.4.11), encoded by PLCB4 or PLCH1 or PLCD4 or PLCL1 or PLCG1 or PLCB2 or PLCE1 or PLCZ1 or PLCH2 or PLCB3 or PLCL2 or PLCD3 or PLCB1 or PLCD1 or PLCG2 or PLCXD2. PMID 11509606, 7356635. MetaNetX MNXR102851. Closed in the default model.
- inositol-1-phosphate → glucose-6-phosphate in the cytosol. MAR04308 (EC 5.5.1.4), encoded by ISYNA1. PMID 12941308. KEGG R00840; MetaNetX MNXR101571.
- glucose-6-phosphate → 1D-myo-inositol-3-phosphate in the cytosol. MAR06572 (EC 5.5.1.4), encoded by ISYNA1. KEGG R07324; MetaNetX MNXR101575.
- 1D-myo-inositol-3-phosphate + H2O → inositol + Pi in the cytosol. MAR06571 (EC 3.1.3.25), encoded by BPNT2 or IMPA1 or IMPA2. KEGG R01187; MetaNetX MNXR101574.
- inositol + O2 → glucuronate + H+ + H2O in the cytosol. MAR06539 (EC 1.13.99.1), encoded by MIOX. PMID 15504367, 2226462, 6822903. Rhea 23697, 23696; KEGG R01184; MetaNetX MNXR100839. Closed in the default model.
- H2O + inositol-1-phosphate → inositol + Pi in the cytosol. MAR06540 (EC 3.1.3.25), encoded by BPNT2 or IMPA1 or IMPA2. PMID 1319157, 2829849, 2906139, 2999094. KEGG R01185; MetaNetX MNXR101570. Closed in the default model.
- ATP + PI pool → 1-phosphatidyl-1D-myo-inositol-3-phosphate + ADP + H+ in the cytosol. MAR06542 (EC 2.7.1.137), encoded by PIK3C3. KEGG R03362.
- 1-phosphatidyl-1D-myo-inositol-3-phosphate + H2O → PI pool + Pi in the cytosol. MAR06543 (EC 3.1.3.64), encoded by MTMR12 or MTM1. PMID 7556092. KEGG R03363; MetaNetX MNXR102704. Closed in the default model.
- ATP + PI pool → 1-phosphatidyl-1D-myo-inositol-4-phosphate + ADP + H+ in the cytosol. MAR06546 (EC 2.7.1.67), encoded by PI4K2B or PI4KB or PI4K2A or PI4KA. PMID 7556092. KEGG R03361; MetaNetX MNXR102763, MNXR102843. Closed in the default model.
- 1-phosphatidyl-1D-myo-inositol-4-phosphate + H2O → PI pool + Pi in the cytosol. MAR06547 (EC 3.1.3.-), encoded by MTMR7 or PHPT1 or MTMR1 or MTMR2 or MTMR8 or TNS2 or NT5DC3 or FIG4 or PLPPR5 or NT5C or SGPP1 or CTDSPL2 or PTPRQ or MTMR6 or DUSP11 or PTPDC1 or PLPP7 or SGPP2 or MTMR14 or INPPL1 or PMPCA or INPP5F or NT5M or PLPP6 or SACM1L or MDP1. PMID 7556092. KEGG R03361; MetaNetX MNXR102763, MNXR102843. Closed in the default model.
- ATP + PI pool → 1-phosphatidyl-1D-myo-inositol-5-phosphate + ADP + H+ in the cytosol. MAR06579 (EC 2.7.1.68), encoded by PIP5K1B or PIP5K1A or PIP5KL1 or PIP5K1C. PMID 9211928, 10231032, 11493657, 10358929.
- 1-phosphatidyl-1D-myo-inositol-5-phosphate + ATP → ADP + H+ + phosphatidylinositol-4,5-bisphosphate in the cytosol. MAR06554 (EC 2.7.1.149), encoded by PIP4K2A or PIP4K2C or PIP4K2B. PMID 9356448, 7567999, 11756679, 9295334, 7567999, 11756679, 9356448, 7556092. KEGG R05803; MetaNetX MNXR102819. Closed in the default model.
- H2O + phosphatidylinositol-4,5-bisphosphate → 1-phosphatidyl-1D-myo-inositol-4-phosphate + Pi in the cytosol. MAR06552 (EC 3.1.3.36), encoded by SYNJ2 or OCRL or INPP5E or SYNJ1 or INPP5B. KEGG R04404; MetaNetX MNXR102726. Closed in the default model.
- 1-phosphatidyl-1D-myo-inositol-4-phosphate + ATP → 1-phosphatidyl-1D-myo-inositol-3,4-bisphosphate + ADP + H+ in the cytosol. MAR06548 (EC 2.7.1.154), encoded by (PIK3C2A and PIK3C2B) or PIK3C2G or PIK3R5. KEGG R05795; MetaNetX MNXR102762. Closed in the default model.
- 1-phosphatidyl-1D-myo-inositol-3,4-bisphosphate + H2O → 1-phosphatidyl-1D-myo-inositol-3-phosphate + Pi in the cytosol. MAR06549 (EC 3.1.3.66), encoded by INPP4A or INPP4B. KEGG R07299; MetaNetX MNXR102682.
- 1-phosphatidyl-1D-myo-inositol-3-phosphate + ATP → 1-phosphatidyl-myo-inositol-3,5-bisphosphate + ADP + H+ in the cytosol. MAR06544 (EC 2.7.1.150), encoded by PIKFYVE. PMID 9211928, 10231032, 11493657, 10358929. KEGG R05802; MetaNetX MNXR102711.
- 1-phosphatidyl-myo-inositol-3,5-bisphosphate + H2O → 1-phosphatidyl-1D-myo-inositol-3-phosphate + Pi in the cytosol. MAR06545 (EC 3.1.3.-), encoded by MTMR7 or PHPT1 or MTMR1 or MTMR2 or MTMR8 or TNS2 or NT5DC3 or FIG4 or PLPPR5 or NT5C or SGPP1 or CTDSPL2 or PTPRQ or MTMR6 or DUSP11 or PTPDC1 or PLPP7 or SGPP2 or MTMR14 or INPPL1 or PMPCA or INPP5F or ASB12 or NT5M or PLPP6 or SACM1L or MDP1.
- 1-phosphatidyl-1D-myo-inositol-3-phosphate + ATP → 1-phosphatidyl-1D-myo-inositol-3,4-bisphosphate + ADP + H+ in the cytosol. MAR08813 (EC 2.7.1.68), encoded by PIP5K1B or PIP5K1A or PIP5KL1 or PIP5K1C. MetaNetX MNXR102706.
- 1-phosphatidyl-1D-myo-inositol-3,4-bisphosphate + H2O → 1-phosphatidyl-1D-myo-inositol-4-phosphate + Pi in the cytosol. MAR06550 (EC 3.1.3.67), encoded by TPTE2 or PTEN. KEGG R06875.
- 1-phosphatidyl-1D-myo-inositol-4-phosphate + ATP → ADP + H+ + phosphatidylinositol-4,5-bisphosphate in the cytosol. MAR06551 (EC 2.7.1.68), encoded by PIP5K1B or PIP5K1A or PIP5KL1 or PIP5K1C. KEGG R03469; MetaNetX MNXR102789. Closed in the default model.
- H2O + phosphatidylinositol-4,5-bisphosphate → 1-phosphatidyl-1D-myo-inositol-5-phosphate + Pi in the cytosol. MAR06553 (EC 3.1.3.78), encoded by PIP4P2 or PIP4P1. KEGG R08981.
- 1-phosphatidyl-1D-myo-inositol-5-phosphate + H2O → PI pool + Pi in the cytosol. MAR06583 (EC 3.1.3.67), encoded by TPTE2 or PTEN. PMID 7556092, 9367831.
- 1-phosphatidyl-1D-myo-inositol-5-phosphate + ATP → 1-phosphatidyl-myo-inositol-3,5-bisphosphate + ADP + H+ in the cytosol. MAR06587 (EC 2.7.1.137), encoded by PIK3C3. PMID 9211928, 9043658, 11493657, 10358929.
- 1-phosphatidyl-1D-myo-inositol-5-phosphate + ATP → ADP + H+ + phosphatidylinositol-3,5-bisphosphate in the cytosol. MAR08824 (EC 2.7.1.137), encoded by PIK3C3. MetaNetX MNXR102816.
- H2O + phosphatidylinositol-3,5-bisphosphate → 1-phosphatidyl-1D-myo-inositol-5-phosphate + Pi in the cytosol. MAR06591 (EC 3.1.3.-), encoded by MTMR7 or PHPT1 or MTMR1 or MTMR2 or MTMR8 or TNS2 or NT5DC3 or FIG4 or PLPPR5 or NT5C or SGPP1 or CTDSPL2 or PTPRQ or MTMR6 or DUSP11 or PTPDC1 or PLPP7 or SGPP2 or MTMR14 or INPPL1 or PMPCA or INPP5F or NT5M or PLPP6 or SACM1L or MDP1. PMID 7556092. MetaNetX MNXR102702.
- ATP + phosphatidylinositol-3,5-bisphosphate → ADP + H+ + phosphatidylinositol-3,4,5-trisphosphate in the cytosol. MAR06595 (EC 2.7.1.68), encoded by PIP5K1B or PIP5K1A or PIP5KL1 or PIP5K1C. PMID 9211928, 10231032, 11493657, 10358929.
- H2O + phosphatidylinositol-3,4,5-trisphosphate → phosphatidylinositol-4,5-bisphosphate + Pi in the cytosol. MAR06556 (EC 3.1.3.67), encoded by TPTE2 or PTEN. KEGG R04513; MetaNetX MNXR102677.
- ATP + phosphatidylinositol-4,5-bisphosphate → ADP + H+ + phosphatidylinositol-3,4,5-trisphosphate in the cytosol. MAR06555 (EC 2.7.1.153), encoded by (PIK3CA and PIK3R1) or PIK3CB or PIK3R2 or PIK3CG or PIK3R3 or HCST or PIK3R5 or PIK3CD or PIK3R6. KEGG R04545; MetaNetX MNXR102715. Closed in the default model.
- H2O + phosphatidylinositol-3,4,5-trisphosphate → 1-phosphatidyl-1D-myo-inositol-3,4-bisphosphate + Pi in the cytosol. MAR06557 (EC 3.1.3.-), encoded by MTMR7 or PHPT1 or MTMR1 or MTMR2 or MTMR8 or TNS2 or NT5DC3 or FIG4 or PLPPR5 or NT5C or SGPP1 or CTDSPL2 or PTPRQ or MTMR6 or DUSP11 or PTPDC1 or PLPP7 or SGPP2 or MTMR14 or INPPL1 or PMPCA or INPP5F or ASB12 or NT5M or PLPP6 or SACM1L or MDP1. PMID 7556092. KEGG R09827. Closed in the default model.
- 1-phosphatidyl-1D-myo-inositol-3,4-bisphosphate + ATP → ADP + H+ + phosphatidylinositol-3,4,5-trisphosphate in the cytosol. MAR06592 (EC 2.7.1.68), encoded by PIP5K1B or PIP5K1A or PIP5KL1 or PIP5K1C. PMID 9211928, 10231032, 11493657, 10358929.
- H2O + phosphatidylinositol-3,4,5-trisphosphate → phosphatidylinositol-3,5-bisphosphate + Pi in the cytosol. MAR06558 (EC 3.1.3.67), encoded by TPTE2 or PTEN. PMID 7556092.
- H2O + phosphatidylinositol-4,5-bisphosphate → 1,2-diacylglycerol-LD-PI pool + D-myo-inositol-1,4,5-trisphosphate + H+ in the cytosol. MAR06559 (EC 3.1.4.11), encoded by PLCB4 or PLCH1 or PLCD4 or PLCL1 or PLCG1 or PLCB2 or PLCE1 or PLCZ1 or PLCH2 or PLCB3 or PLCL2 or PLCD3 or PLCB1 or PLCD1 or PLCG2 or PLCXD2. KEGG R03435; MetaNetX MNXR108168.
- D-myo-inositol-1,4,5-trisphosphate + H2O → 1D-myo-inositol-1,4-bisphosphate + Pi in the cytosol. MAR06560 (EC 3.1.3.56), encoded by INPP5A or INPP5K or INPP5J. KEGG R03394; MetaNetX MNXR108142. Closed in the default model.
- 1D-myo-inositol-1,4-bisphosphate + H2O → 1D-myo-inositol-4-phosphate + Pi in the cytosol. MAR06561 (EC 3.1.3.57), encoded by INPP1. KEGG R03393; MetaNetX MNXR108141. Closed in the default model.
- 1D-myo-inositol-4-phosphate + H2O → inositol + Pi in the cytosol. MAR06562 (EC 3.1.3.25), encoded by BPNT2 or IMPA1 or IMPA2. KEGG R01186; MetaNetX MNXR101579. Closed in the default model.
- 1D-myo-inositol-1,4-bisphosphate + H2O → inositol-1-phosphate + Pi in the cytosol. MAR08806, no gene assigned. MetaNetX MNXR101567. Closed in the default model.
- ATP + D-myo-inositol-1,4,5-trisphosphate → 1D-myo-inositol-1,3,4,5-tetrakisphosphate + ADP + H+ in the cytosol. MAR06563 (EC 2.7.1.127), encoded by ITPKC or ITPKA or ITPKB. KEGG R03433; MetaNetX MNXR108166.
- 1D-myo-inositol-1,3,4,5-tetrakisphosphate + H2O → D-myo-inositol-1,4,5-trisphosphate + Pi in the cytosol. MAR06564 (EC 3.1.3.62), encoded by MINPP1. KEGG R03434; MetaNetX MNXR108167. Closed in the default model.
- ATP + D-myo-inositol-1,4,5-trisphosphate → 1D-myo-inositol-1,4,5,6-tetrakisphosphate + ADP + H+ in the cytosol. MAR06573 (EC 2.7.1.151), encoded by IPMK. KEGG R05800; MetaNetX MNXR109847. Closed in the default model.
- 1D-myo-inositol-1,4,5,6-tetrakisphosphate + ATP → 1D-myo-inositol-1,3,4,5,6-pentakisphosphate + ADP + H+ in the cytosol. MAR06574 (EC 2.7.1.151), encoded by IPMK. KEGG R05801; MetaNetX MNXR109848. Closed in the default model.
- 1D-myo-inositol-1,3,4,5,6-pentakisphosphate + ATP → ADP + H+ + myo-inositol-hexakisphosphate in the cytosol. MAR06576 (EC 2.7.1.158), encoded by IPPK. KEGG R05202; MetaNetX MNXR109392.
- ATP + myo-inositol-hexakisphosphate → 5-pp-inspP5 + ADP in the cytosol. MAR07652 (EC 2.7.4.21), encoded by IP6K2 or PPIP5K2 or IP6K3 or PPIP5K1 or IP6K1. KEGG R09087; MetaNetX MNXR101584.
- 5-pp-inspP5 + H2O → H+ + myo-inositol-hexakisphosphate + Pi in the cytosol. MAR07655 (EC 3.6.1.52), encoded by NUDT10 or NUDT4 or NUDT11 or NUDT3. KEGG R05779; MetaNetX MNXR103044. Closed in the default model.
- 5-pp-inspP5 + ATP → 1D-myo-inositol-bisdiphosphate-tetrakisphosphate + ADP in the cytosol. MAR07656 (EC 2.7.4.24), encoded by PPIP5K2 or PPIP5K1. KEGG R08964; MetaNetX MNXR112453.
- 1D-myo-inositol-bisdiphosphate-tetrakisphosphate + 2 H2O → 1D-myo-inositol-1,3,4,5,6-pentakisphosphate + H+ + Pi + PPi in the cytosol. MAR08835 (EC 2.7.4.21), encoded by IP6K2 or PPIP5K2 or IP6K3 or PPIP5K1 or IP6K1. MetaNetX MNXR101556.
- 1D-myo-inositol-1,3,4,5,6-pentakisphosphate + H2O → 1D-myo-inositol-1,4,5,6-tetrakisphosphate + Pi in the cytosol. MAR10067, encoded by IPMK. Closed in the default model.
- 1D-myo-inositol-1,4,5,6-tetrakisphosphate + H2O → D-myo-inositol-1,4,5-trisphosphate + Pi in the cytosol. MAR10068, no gene assigned. Closed in the default model.
- 1D-myo-inositol-1,3,4,5-tetrakisphosphate + H2O → 1D-myo-inositol-1,3,4-trisphosphate + Pi in the cytosol. MAR06565 (EC 3.1.3.56, 3.1.3.86), encoded by INPP5A or INPP5K or INPP5D or INPP5J. KEGG R03430; MetaNetX MNXR108164.
- 1D-myo-inositol-1,3,4-trisphosphate + ATP → 1D-myo-inositol-1,3,4,5-tetrakisphosphate + ADP + H+ in the cytosol. MAR06566 (EC 2.7.1.159), encoded by ITPK1. KEGG R03428; MetaNetX MNXR108162. Closed in the default model.
- 1D-myo-inositol-1,3,4-trisphosphate + ATP → 1D-myo-inositol-1,3,4,6-tetrakisphosphate + ADP + H+ in the cytosol. MAR06567 (EC 2.7.1.159), encoded by ITPK1. KEGG R03429; MetaNetX MNXR108163. Closed in the default model.
- 1D-myo-inositol-1,3,4,6-tetrakisphosphate + ATP → 1D-myo-inositol-1,3,4,5,6-pentakisphosphate + ADP + H+ in the cytosol. MAR06568 (EC 2.7.1.140), encoded by IPMK. KEGG R03478; MetaNetX MNXR108200. Closed in the default model.
- 1D-myo-inositol-1,3,4-trisphosphate + H2O → 1D-myo-inositol-3,4-bisphosphate + Pi in the cytosol. MAR06569 (EC 3.1.3.57), encoded by INPP1. KEGG R03427; MetaNetX MNXR108161.
- 1D-myo-inositol-3,4-bisphosphate + H2O → 1D-myo-inositol-3-phosphate + Pi in the cytosol. MAR06570 (EC 3.1.3.66), encoded by INPP4A or INPP4B. KEGG R04372; MetaNetX MNXR108849.
- 1D-myo-inositol-1,3,4-trisphosphate + H2O → inositol-1,3-bisphosphate + Pi in the cytosol. MAR08801, no gene assigned. MetaNetX MNXR101560. Closed in the default model.
- H2O + inositol-1,3-bisphosphate → inositol-1-phosphate + Pi in the cytosol. MAR08802, encoded by MTM1. KEGG R03330; MetaNetX MNXR101563. Closed in the default model.
- 1-phosphatidyl-1D-myo-inositol-4-phosphate + H2O → 1,2-diacylglycerol-LD-PI pool + 1D-myo-inositol-1,4-bisphosphate + H+ in the cytosol. MAR08822 (EC 3.1.4.11), encoded by PLCB4 or PLCH1 or PLCD4 or PLCL1 or PLCG1 or PLCB2 or PLCE1 or PLCZ1 or PLCH2 or PLCB3 or PLCL2 or PLCD3 or PLCB1 or PLCD1 or PLCG2 or PLCXD2. MetaNetX MNXR102790. Closed in the default model.
- 1-phosphatidyl-1D-myo-inositol-3-phosphate + ATP → ADP + H+ + phosphatidylinositol-3,5-bisphosphate in the cytosol. MAR08815 (EC 2.7.1.68), encoded by PIP5K1B or PIP5K1A or PIP5KL1 or PIP5K1C. MetaNetX MNXR102709. Closed in the default model.
- ATP + PI pool → 1-phosphatidyl-1D-myo-inositol-5-phosphate + ADP + H+ in the Golgi apparatus. MAR06580 (EC 2.7.1.68), encoded by PIP5K1B or PIP5K1A or PIP5KL1 or PIP5K1C. PMID 9211928, 10231032, 11493657, 10358929. MetaNetX MNXR102845.
- 1-phosphatidyl-1D-myo-inositol-5-phosphate + H2O → PI pool + Pi in the Golgi apparatus. MAR06584 (EC 3.1.3.67), encoded by TPTE2 or PTEN. PMID 7556092, 9367831.
- ATP + PI pool → 1-phosphatidyl-1D-myo-inositol-5-phosphate + ADP + H+ in the endoplasmic reticulum. MAR06581 (EC 2.7.1.68), encoded by PIP5K1B or PIP5K1A or PIP5KL1 or PIP5K1C. PMID 9211928, 10231032, 11493657, 10358929. MetaNetX MNXR102845.
- 1-phosphatidyl-1D-myo-inositol-5-phosphate + H2O → PI pool + Pi in the endoplasmic reticulum. MAR06585 (EC 3.1.3.67), encoded by TPTE2 or PTEN. PMID 7556092, 9367831. MetaNetX MNXR103512.
- 1D-myo-inositol-1,3,4,5-tetrakisphosphate + ATP → 1D-myo-inositol-1,3,4,5,6-pentakisphosphate + ADP + H+ in the nucleus. MAR08799 (EC 2.7.1.151), encoded by IPMK. MetaNetX MNXR101558. Closed in the default model.
- 1D-myo-inositol-1,4,5,6-tetrakisphosphate + ATP → 1D-myo-inositol-1,3,4,5,6-pentakisphosphate + ADP + H+ in the nucleus. MAR08803 (EC 2.7.1.151), encoded by IPMK. KEGG R05801; MetaNetX MNXR95817. Closed in the default model.
- ATP + D-myo-inositol-1,4,5-trisphosphate → 1D-myo-inositol-1,4,5,6-tetrakisphosphate + ADP + H+ in the nucleus. MAR08804 (EC 2.7.1.151), encoded by IPMK. KEGG R05800; MetaNetX MNXR95818. Closed in the default model.
- ATP + D-myo-inositol-1,4,5-trisphosphate → 1D-myo-inositol-1,3,4,5-tetrakisphosphate + ADP + H+ in the nucleus. MAR08805 (EC 2.7.1.151), encoded by IPMK. KEGG R03433; MetaNetX MNXR101564. Closed in the default model.
- H2O + phosphatidylinositol-3,4,5-trisphosphate → phosphatidylinositol-4,5-bisphosphate + Pi in the nucleus. MAR08807 (EC 3.1.3.67), encoded by PTEN. KEGG R04513; MetaNetX MNXR102661.
- ATP + phosphatidylinositol-4,5-bisphosphate → ADP + H+ + phosphatidylinositol-3,4,5-trisphosphate in the nucleus. MAR08816, encoded by PIK3CB or PIK3CG or PIK3CA or PIK3CD. KEGG R04545; MetaNetX MNXR102714. Closed in the default model.
- H2O + phosphatidylinositol-3,4,5-trisphosphate → 1-phosphatidyl-1D-myo-inositol-3,4-bisphosphate + Pi in the nucleus. MAR08808, encoded by INPPL1 or INPP5D. KEGG R09827; MetaNetX MNXR102678.
- 1-phosphatidyl-1D-myo-inositol-3,4-bisphosphate + H2O → 1-phosphatidyl-1D-myo-inositol-4-phosphate + Pi in the nucleus. MAR08809, encoded by MTM1. KEGG R06875; MetaNetX MNXR102681. Closed in the default model.
- 1-phosphatidyl-1D-myo-inositol-4-phosphate + ATP → 1-phosphatidyl-1D-myo-inositol-3,4-bisphosphate + ADP + H+ in the nucleus. MAR08819, encoded by (PIK3C2A and PIK3C2B) or PIK3C2G. KEGG R05795; MetaNetX MNXR102746.
- 1-phosphatidyl-1D-myo-inositol-3,4-bisphosphate + H2O → 1-phosphatidyl-1D-myo-inositol-3-phosphate + Pi in the nucleus. MAR08810, encoded by INPP4A or INPP4B. KEGG R07299; MetaNetX MNXR102683.
- 1-phosphatidyl-1D-myo-inositol-3-phosphate + H2O → PI pool + Pi in the nucleus. MAR08812, encoded by MTM1. KEGG R03363; MetaNetX MNXR102704.
- ATP + PI pool → 1-phosphatidyl-1D-myo-inositol-3-phosphate + ADP + H+ in the nucleus. MAR08829, encoded by PIK3C3. KEGG R03362; MetaNetX MNXR102823.
- 1-phosphatidyl-1D-myo-inositol-3-phosphate + ATP → 1-phosphatidyl-1D-myo-inositol-3,4-bisphosphate + ADP + H+ in the nucleus. MAR08814, encoded by PIP5K1B or PIP5K1A or PIP5KL1 or PIP5K1C. MetaNetX MNXR102706.
- 1-phosphatidyl-1D-myo-inositol-3,4-bisphosphate + ATP → ADP + H+ + phosphatidylinositol-3,4,5-trisphosphate in the nucleus. MAR08811, encoded by PIP5K1B or PIP5K1A or PIP5KL1 or PIP5K1C. MetaNetX MNXR102684.
- ATP + PI pool → 1-phosphatidyl-1D-myo-inositol-4-phosphate + ADP + H+ in the nucleus. MAR08830, encoded by PI4K2B or PI4KB or PI4K2A or PI4KA. KEGG R03361; MetaNetX MNXR102825. Closed in the default model.
- 1-phosphatidyl-1D-myo-inositol-4-phosphate + H2O → PI pool + Pi in the nucleus. MAR08820, no gene assigned. KEGG R03361; MetaNetX MNXR102763. Closed in the default model.
- ATP + PI pool → 1-phosphatidyl-1D-myo-inositol-5-phosphate + ADP + H+ in the nucleus. MAR08831, encoded by PIP5K1B or PIP5K1A or PIP5KL1 or PIP5K1C. MetaNetX MNXR102844. Closed in the default model.
- 1-phosphatidyl-1D-myo-inositol-5-phosphate + ATP → ADP + H+ + phosphatidylinositol-4,5-bisphosphate in the nucleus. MAR08826, encoded by PIP4K2A or PIP4K2C or PIP4K2B. KEGG R05803; MetaNetX MNXR102818. Closed in the default model.
- H2O + phosphatidylinositol-4,5-bisphosphate → 1-phosphatidyl-1D-myo-inositol-4-phosphate + Pi in the nucleus. MAR08817, encoded by SYNJ2 or OCRL or INPP5E or SYNJ1 or INPP5B. KEGG R04404; MetaNetX MNXR102718. Closed in the default model.
- 1-phosphatidyl-1D-myo-inositol-4-phosphate + ATP → ADP + H+ + phosphatidylinositol-4,5-bisphosphate in the nucleus. MAR08821, encoded by PIP5K1B or PIP5K1A or PIP5KL1 or PIP5K1C. KEGG R03469; MetaNetX MNXR102765. Closed in the default model.
- H2O + phosphatidylinositol-4,5-bisphosphate → D-myo-inositol-1,4,5-trisphosphate + H+ + 1,2-diacylglycerol-LD-PI pool in the nucleus. MAR08818 (EC 3.1.4.11), encoded by PLCB4 or PLCD4 or PLCG1 or PLCB2 or PLCE1 or PLCZ1 or PLCB3 or PLCD3 or PLCB1 or PLCD1 or PLCG2. KEGG R03435; MetaNetX MNXR102727. Closed in the default model.
- 1-phosphatidyl-1D-myo-inositol-4-phosphate + H2O → 1D-myo-inositol-1,4-bisphosphate + H+ + 1,2-diacylglycerol-LD-PI pool in the nucleus. MAR08823 (EC 3.1.4.11), encoded by PLCB1. MetaNetX MNXR102790. Closed in the default model.
- H2O + PI pool → H+ + inositol-1-phosphate + 1,2-diacylglycerol-LD-PI pool in the nucleus. MAR08833 (EC 3.1.4.11), encoded by PLCB1. MetaNetX MNXR102851. Closed in the default model.

Genes: PLCB4, PLCH1, PLCD4, PLCL1, PLCG1, PLCB2, PLCE1, PLCZ1, PLCH2, PLCB3, PLCL2, PLCD3, PLCB1, PLCD1, PLCG2, PLCXD2, ISYNA1, MIOX, BPNT2, IMPA1, IMPA2, PIK3C3, MTMR12, MTM1, PIKFYVE, MTMR7, PHPT1, MTMR1, MTMR2, MTMR8, TNS2, NT5DC3, FIG4, PLPPR5, NT5C, SGPP1, CTDSPL2, PTPRQ, MTMR6, DUSP11, PTPDC1, PLPP7, SGPP2, MTMR14, INPPL1, PMPCA, INPP5F, ASB12, NT5M, PLPP6, SACM1L, MDP1, PI4K2B, PI4KB, PI4K2A, PI4KA, PIK3C2A, PIK3C2B, PIK3C2G, PIK3R5, INPP4A, INPP4B, TPTE2, PTEN, PIP5K1B, PIP5K1A, PIP5KL1, PIP5K1C, SYNJ2, OCRL, INPP5E, SYNJ1, INPP5B, PIP4P2, PIP4P1, PIP4K2A, PIP4K2C, PIP4K2B, PIK3CA, PIK3R1, PIK3CB, PIK3R2, PIK3CG, PIK3R3, HCST, PIK3CD, PIK3R6, INPP5A, INPP5K, INPP5J, INPP1, ITPKC, ITPKA, ITPKB, MINPP1, INPP5D, ITPK1, IPMK, IPPK, IP6K2, PPIP5K2, IP6K3, PPIP5K1, IP6K1, NUDT10, NUDT4, NUDT11, NUDT3